One subsystem of Model Exported from COBRA Toolbox (emilpaulitz/PCM), a genome-scale metabolic model of an organism or community that the file does not name: 5 reactions and 4 genes.

1. Gln synthetase, EC 6.3.1.2
   Adenosine 5-triphosphate + Glutamate + Ammonia + 1.55063 prot_G01384 -> Adenosine 5-diphosphate + Orthophosphate + Glutamine + H+, proton  (chloroplast)
   Genes: ATSah_0_5G35610
   Rhea 16169, 16170; KEGG R00253; MetaNetX MNXR100024

2. L-glutamate:ferredoxin oxidoreductase (transaminating), EC 1.4.7.1
   alpha-Ketoglutarate, 2-Oxoglutarate + Glutamine + 2 H+, proton + 2 Reduced ferredoxin + 0.30047 prot_G00650 -> 2 Glutamate + 2 Oxidized ferredoxin  (chloroplast)
   Genes: ATSah_0_2G41360
   KEGG R00021; MetaNetX MNXR100245

3. L-glutamate:ferredoxin oxidoreductase (transaminating), EC 1.4.7.1
   alpha-Ketoglutarate, 2-Oxoglutarate + Glutamine + 2 H+, proton + 2 Reduced ferredoxin + 0.298901 prot_G01406 -> 2 Glutamate + 2 Oxidized ferredoxin  (chloroplast)
   Genes: ATSah_0_5G13010
   KEGG R00021; MetaNetX MNXR100245

4. L-glutamate:ferredoxin oxidoreductase (transaminating), EC 1.4.7.1
   alpha-Ketoglutarate, 2-Oxoglutarate + Glutamine + 2 H+, proton + 2 Reduced ferredoxin + 0.40959 prot_G01218 -> 2 Glutamate + 2 Oxidized ferredoxin  (chloroplast)
   Genes: ATSah_0_5G51810
   KEGG R00021; MetaNetX MNXR100245

5. L-glutamate:NAD+ oxidoreductase (transaminating), EC 1.4.1.14
   Nicotinamide adenine dinucleotide - reduced + alpha-Ketoglutarate, 2-Oxoglutarate + Glutamine + H+, proton + 0.801627 prot_G01218 -> 2 Glutamate + Nicotinamide adenine dinucleotide  (chloroplast)
   Genes: ATSah_0_5G51810
   Rhea 13753, 13754; KEGG R00093; MetaNetX MNXR100289

Subsystem: MetaCyc:Inorganic Nitrogen Assimilation